# Cardiolipin Biosynthesis CL(10:0/10:0/11:0/a-21:0) (SMP0175327, PW177019)

Organism: Homo sapiens
Category: Metabolic

## Description
Cardiolipin (CL) is an important component of the inner mitochondrial membrane where it constitutes about 20% of the total lipid composition. It is essential for the optimal function of numerous enzymes that are involved in mitochondrial energy metabolism (Wikipedia). Cardiolipin biosynthesis occurs mainly in the mitochondria, but there also exists an alternative synthesis route for CDP-diacylglycerol that takes place in the endoplasmic reticulum. This second route may supplement this pathway. All membrane-localized enzymes are coloured dark green in the image. First, dihydroxyacetone phosphate (or glycerone phosphate) from glycolysis is used by the cytosolic enzyme glycerol-3-phosphate dehydrogenase [NAD(+)] to synthesize sn-glycerol 3-phosphate. Second, the mitochondrial outer membrane enzyme glycerol-3-phosphate acyltransferase esterifies an acyl-group to the sn-1 position of sn-glycerol 3-phosphate to form 1-acyl-sn-glycerol 3-phosphate (lysophosphatidic acid or LPA). Third, the enzyme 1-acyl-sn-glycerol-3-phosphate acyltransferase converts LPA into phosphatidic acid (PA or 1,2-diacyl-sn-glycerol 3-phosphate) by esterifying an acyl-group to the sn-2 position of the glycerol backbone. PA is then transferred to the inner mitochondrial membrane to continue cardiolipin synthesis. Fourth, magnesium-dependent phosphatidate cytidylyltransferase catalyzes the conversion of PA into CDP-diacylglycerol. Fifth, CDP-diacylglycerol--glycerol-3-phosphate 3-phosphatidyltransferase synthesizes phosphatidylglycerophosphate (PGP). Sixth, phosphatidylglycerophosphatase and protein-tyrosine phosphatase dephosphorylates PGP to form phosphatidylglycerol (PG). Last, cardiolipin synthase catalyzes the synthesis of cardiolipin by transferring a phosphatidyl group from a second CDP-diacylglycerol to PG. It requires a divalent metal cation cofactor.

## Reactions among these elements
1. Dihydroxyacetone phosphate + NADH => Glycerol 3-phosphate + NAD; enzyme: Glycerol-3-phosphate dehydrogenase [NAD(+)], cytoplasmic (GPD1)
2. Decanoyl-CoA + Glycerol 3-phosphate => Coenzyme A + LysoPA(10:0/0:0); enzyme: Glycerol-3-phosphate acyltransferase (GPAM), glycerol-3-phosphate acyltransferase
3. LysoPA(10:0/0:0) + Decanoyl-CoA => Coenzyme A + PA(10:0/10:0); enzyme: 1-Acyl-sn-glycerol-3-phosphate acyltransferase epsilon

## Proteins
Glycerol-3-phosphate dehydrogenase [NAD(+)], cytoplasmic (GPD1, P21695); 1-Acyl-sn-glycerol-3-phosphate acyltransferase epsilon (AGPAT5, Q9NUQ2); Phosphatidate cytidylyltransferase 2 (CDS2, O95674); CDP-diacylglycerol--glycerol-3-phosphate 3-phosphatidyltransferase, mitochondrial (PGS1, Q32NB8); Phosphatidylglycerophosphatase and protein-tyrosine phosphatase 1 (PTPMT1, Q8WUK0); Cardiolipin synthase (CRLS1, Q9UJA2); Glycerol-3-phosphate acyltransferase

## Genes in the diagram
GPAM

## Metabolites
CDP-DG(10:0/10:0); Coenzyme A; Cytidine monophosphate; Cytidine triphosphate; Decanoyl-CoA; Dihydroxyacetone phosphate; Glycerol 3-phosphate; Hydrogen Ion; LysoPA(10:0/0:0); NAD; NADH; PA(10:0/10:0); PG(16:0/16:0); PGP(10:0/10:0); Phosphate; Pyrophosphate; Water

## References
PMID 16678169, PMID 21173190, PMID 22409430, PMID 16460752, PMID 24549054, PMID 7772607, PMID 14702039, PMID 17974005